28090.0 (lanl/friendlyNets): Phenylalanine, tyrosine and tryptophan biosynthesis
Organism: Acinetobacter lwoffii
19 reactions and 16 genes.
The model file names no subsystems; reactions are grouped by the subsystem or pathway that their identifiers have in BiGG, VMH, KEGG or MetaCyc, so a group may be only a fragment of its pathway.

1. ATP:shikimate 3-phosphotransferase (rxn01739_c0), EC 2.7.1.71
   Shikimate + ATP → 3-phosphoshikimate + ADP + H+  (cytosol)
   Genes: QKU20485.1

2. Phosphoenolpyruvate:3-phosphoshikimate 5-O-(1-carboxyvinyl)-transferase (rxn02476_c0), EC 2.5.1.19
   Phosphoenolpyruvate + 3-phosphoshikimate ⇌ Phosphate + 5-O--1-Carboxyvinyl-3-phosphoshikimate  (cytosol)
   Genes: QKU21165.1 or QKU21165.1

3. 5-O-(1-Carboxyvinyl)-3-phosphoshikimate phosphate-lyase (chorismate-forming) (rxn01255_c0), EC 4.2.3.5
   5-O--1-Carboxyvinyl-3-phosphoshikimate → Phosphate + Chorismate  (cytosol)
   Genes: QKU21453.1

4. Chorismate pyruvate-lyase (amino-accepting) (rxn00727_c0), EC 4.1.3.27
   L-Glutamine + Chorismate → Anthranilate + Pyruvate + L-Glutamate + H+  (cytosol)
   Genes: QKU22894.1 and QKU23069.1

5. N-(5-Phospho-D-ribosyl)anthranilate:pyrophosphate phosphoribosyl-transferase (rxn00791_c0), EC 2.4.2.18
   Anthranilate + PRPP → PPi + H+ + N-5-phosphoribosyl-anthranilate  (cytosol)
   Genes: QKU22201.1

6. N-(5-Phospho-beta-D-ribosyl)anthranilate ketol-isomerase (rxn02508_c0), EC 5.3.1.24
   N-5-phosphoribosyl-anthranilate ⇌ 1-(2-carboxyphenylamino)-1-deoxyribulose 5-phosphate  (cytosol)
   Genes: QKU22597.1

7. 1-(2-Carboxyphenylamino)-1-deoxy-D-ribulose-5-phosphate carboxy-lyase(cyclizing) (rxn02507_c0), EC 4.1.1.48
   H+ + 1-(2-carboxyphenylamino)-1-deoxyribulose 5-phosphate → H2O + CO2 + Indoleglycerol phosphate  (cytosol)
   Genes: QKU22202.1

8. (1S,2R)-1-C-(indol-3-yl)glycerol 3-phosphate D-glyceraldehyde-3-phosphate-lyase (rxn01682_c0), EC 4.1.2.8, 4.2.1.20
   Indoleglycerol phosphate ⇌ Glyceraldehyde3-phosphate + indol  (cytosol)
   Genes: QKU22596.1 and QKU20730.1

9. L-serine hydro-lyase (adding indole; L-tryptophan-forming) (rxn00474_c0), EC 4.2.1.122, 4.2.1.20
   L-Serine + indol → L-Tryptophan + H2O  (cytosol)
   Genes: QKU22596.1 and QKU20730.1

10. Chorismate pyruvatemutase (rxn01256_c0), EC 5.4.99.5
   Chorismate → Prephenate  (cytosol)
   Genes: QKU21163.1 or QKU21163.1

11. Prephenate:NAD+ oxidoreductase(decarboxylating) (rxn01268_c0), EC 1.3.1.12
   Prephenate + NAD → p-hydroxyphenylpyruvate + NADH + CO2  (cytosol)
   Genes: QKU21165.1 or QKU21165.1

12. Prephenate:NADP+ oxidoreductase(decarboxylating) (rxn01269_c0), EC 1.3.1.13
   NADP + Prephenate → NADPH + CO2 + p-hydroxyphenylpyruvate  (cytosol)
   Genes: QKU21165.1

13. prephenate hydro-lyase (decarboxylating; phenylpyruvate-forming) (rxn01000_c0), EC 4.2.1.51, 4.2.1.91
   H+ + Prephenate → Phenylpyruvate + H2O + CO2  (cytosol)
   Genes: QKU21163.1 or QKU21163.1

14. chorismate pyruvate-lyase (amino-accepting; anthranilate-forming) (rxn00726_c0), EC 4.1.3.27
   NH3 + Chorismate → H2O + Pyruvate + H+ + Anthranilate  (cytosol)
   Genes: QKU22894.1 and QKU23069.1

15. Shikimate:NADP+ 3-oxidoreductase (rxn01740_c0), EC 1.1.1.25, 1.1.1.282
   NADP + Shikimate ⇌ 3-Dehydroshikimate + NADPH + H+  (cytosol)
   Genes: QKU20547.1

16. Phosphoenolpyruvate:D-erythrose-4-phosphate C-(1-carboxyvinyl)transferase (phosphate hydrolysing, 2-carboxy-2-oxoethyl-forming) (rxn01332_c0), EC 2.5.1.54, 4.1.2.15
   H2O + Phosphoenolpyruvate + D-Erythrose4-phosphate → Phosphate + DAHP  (cytosol)
   Genes: QKU21485.1 or QKU21460.1

17. 2-Dehydro-3-deoxy-D-arabino-heptonate 7-phosphate phosphate-lyase (cyclyzing) (rxn02212_c0), EC 4.2.3.4
   DAHP → 5-Dehydroquinate + Phosphate  (cytosol)
   Genes: QKU20486.1

18. 3-Dehydroquinate hydro-lyase (rxn02213_c0), EC 4.2.1.10
   5-Dehydroquinate → H2O + 3-Dehydroshikimate  (cytosol)
   Genes: QKU21760.1

19. L-arogenate:NAD+ oxidoreductase (rxn00525_c0), EC 1.3.1.43, 1.3.1.79
   Pretyrosine + NAD → NADH + CO2 + L-Tyrosine  (cytosol)
   Genes: QKU21165.1